Glycerolipid metabolism in Clostridium tetani E88
Subsystem of Clostridium tetani E88 (ModelSEED/ProjectNotebooks), a genome-scale metabolic model of Clostridium tetani E88. It holds 4 reactions and 5 genes.
The model file names no subsystems; reactions are grouped by the subsystem or pathway that their identifiers have in BiGG, VMH, KEGG or MetaCyc, so a group may be only a fragment of its pathway.

1. Glycerol:NAD+ oxidoreductase (rxn00762), EC 1.1.1.6
   NAD + Glycerol ⇌ Glycerone + H+ + NADH  (cytosol)
   Genes: peg_497

2. Glycerol:NAD+ oxidoreductase (rxn00763), EC 1.1.1.-, 1.1.1.1, 1.1.1.21
   NAD + Glycerol ⇌ H+ + D-Glyceraldehyde + NADH  (cytosol)
   Genes: peg_1211

3. D-Glyceraldehyde:NAD+ oxidoreductase (rxn01286), EC 1.2.1.3
   NAD + D-Glyceraldehyde + H2O ⇌ 2 H+ + Glycerate + NADH  (cytosol)
   Genes: peg_2268

4. ATP:glycerol 3-phosphotransferase (rxn00615), EC 2.7.1.30
   ATP + Glycerol ⇌ ADP + Glycerol-3-phosphate  (cytosol)
   Genes: peg_1574 or peg_2212